One subsystem of metaCycRxns (SysBioChalmers/RAVEN), a genome-scale metabolic model of an organism or community that the file does not name: 3 reactions.

1. D-Glucose-6-phosphate:NADP+ 1-oxoreductase, EC 1.1.1.49
   D-glucose-6-phosphate + NADP → 6-phospho-D-glucono-1-5-lactone + NADPH + H+

2. 6-Phospho-D-glucono-1,5-lactone lactonohydrolase, EC 3.1.1.31
   6-phospho-D-glucono-1-5-lactone + H2O → 6-Phospho-D-gluconate + H+

3. 6-Phospho-D-gluconate:NADP+ 2-oxidoreductase (decarboxylating), EC 1.1.1.44
   6-Phospho-D-gluconate + NADP → CO2 + NADPH + D-Ribulose5-phosphate

Subsystem: pentose phosphate pathway (oxidative branch) I